Fatty acid elongation in Thomasclavelia spiroformis
Subsystem of 29348.0 (lanl/friendlyNets), a genome-scale metabolic model of Thomasclavelia spiroformis. It holds 6 reactions and 1 gene.
The model file names no subsystems; reactions are grouped by the subsystem or pathway that their identifiers have in BiGG, VMH, KEGG or MetaCyc, so a group may be only a fragment of its pathway.

reaction | equation | compartment | EC | gene rule | PMID
rxn03245_c0: (S)-Hydroxydecanoyl-CoA hydro-lyase | (S)-Hydroxydecanoyl-CoA <-> (2E)-Decenoyl-CoA + H2O | cytosol | 4.2.1.17, 4.2.1.74 | WP_117605314.1 | -
rxn02911_c0: (S)-3-Hydroxydodecanoyl-CoA hydro-lyase | (S)-3-Hydroxydodecanoyl-CoA <-> (2E)-Dodecenoyl-CoA + H2O | cytosol | 4.2.1.17, 4.2.1.74 | WP_117605314.1 | -
rxn03240_c0: (S)-3-Hydroxyhexadecanoyl-CoA hydro-lyase | (S)-3-Hydroxyhexadecanoyl-CoA <-> (2E)-Hexadecenoyl-CoA + H2O | cytosol | 4.2.1.17, 4.2.1.74 | WP_117605314.1 | -
rxn03247_c0: (S)-Hydroxyoctanoyl-CoA hydro-lyase | (S)-Hydroxyoctanoyl-CoA <-> (2E)-Octenoyl-CoA + H2O | cytosol | 4.2.1.17, 4.2.1.74 | WP_117605314.1 | -
rxn03241_c0: (S)-3-Hydroxytetradecanoyl-CoA hydro-lyase | (S)-3-Hydroxytetradecanoyl-CoA <-> (2E)-Tetradecenoyl-CoA + H2O | cytosol | 4.2.1.17, 4.2.1.74 | WP_117605314.1 | -
rxn03250_c0: (S)-Hydroxyhexanoyl-CoA hydro-lyase | (S)-Hydroxyhexanoyl-CoA <-> (2E)-Hexenoyl-CoA + H2O | cytosol | 4.2.1.-, 4.2.1.17, 4.2.1.74 | WP_117605314.1 | -